LPL_RA9 (Devlin-Moyer/macaw): 2-oxoisovalerate decarboxylation to isobutanoyl-CoA
Organism: Lactiplantibacillus plantarum WCFS1
3 reactions and 5 genes.

1. dihydrolipoamide dehydrogenase;lipoamide acyltransferase N6-(dihydrolipoyl)lysine:NAD+ oxidoreductase;dihydrolipoyl dehydrogenase, EC 1.8.1.4
   BCAA-dehydrogenase-DH-lipoyl + NAD+ <-> BCAA-dehydrogenase-lipoyl + NADH + H+  (system)
   Genes: lp_1822 or lp_2151 or lp_3267
   Evidence: PMID 13767908, 13471525, 16746974, 10966480

2. 2-keto-isovalerate dehydrogenase component;3-methyl-2-oxobutanoate dehydrogenase, EC 1.2.4.4
   3-methyl-2-oxobutanoate + BCAA-dehydrogenase-lipoyl + H+ <-> BCAA-dehydrogenase-2MP-DH-lipoyl + CO2  (system)
   Genes: lp_2153

3. lipoamide acyltransferase;dihydrolipoyllysine-residue (2-methylpropanoyl)transferase, EC 2.3.1.168
   BCAA-dehydrogenase-DH-lipoyl + isobutanoyl-CoA <-> BCAA-dehydrogenase-2MP-DH-lipoyl + CoA  (system)
   Genes: lp_2152